One subsystem of AGORA2 Lactobacillus parabuchneri DSM 5707 NBRC 107865, a genome-scale metabolic model of Lactobacillus parabuchneri DSM 5707 NBRC 107865, version 2.01: 6 reactions.
Reactions are grouped by the subsystem they have in other AGORA2 strains.

reaction | equation | compartment | EC | gene rule | PMID
Cobinamide adenyltransferase | ATP + Cobinamide + H+ <-> Adenosyl cobinamide + triphosphate(5-) | cytoplasm | 2.5.1.17 | - | -
Adenosyl cobinamide kinase | Adenosyl cobinamide + ATP -> Adenosyl cobinamide phosphate + ADP + H+ | cytoplasm | 2.7.1.156 | - | -
Adenosyl cobinamide phosphate guanyltransferase | Adenosyl cobinamide phosphate + GTP + H+ -> Adenosine-GDP-cobinamide + Diphosphate | cytoplasm | 2.7.1.156 | - | -
Adenosylcobalamin 5-phosphate synthase | Adenosine-GDP-cobinamide + N1-(alpha-D-ribosyl)-5,6-dimethylbenzimidazole -> Adenosylcobalamin + GMP + H+ | cytoplasm | 3.1.3.73 | - | -
Oxygen Independent coproporphyrinogen-III oxidase | 2 S-Adenosyl-L-methionine + Coproporphyrinogen III -> 2 CO2 + 2 5-Deoxyadenosine + 2 L-methionine + Protoporphyrinogen IX | cytoplasm | 1.3.99.22 | - | -
alpha-ribazole 5-phosphate phosphatase | N1-(5-Phospho-alpha-D-ribosyl)-5,6-dimethylbenzimidazole + H2O -> phosphate + N1-(alpha-D-ribosyl)-5,6-dimethylbenzimidazole | cytoplasm | 3.1.3.- | - | -

Subsystem: Vitamin B12 metabolism